One subsystem of AGORA2 Cutibacterium acnes HL072PA1, a genome-scale metabolic model of Cutibacterium acnes HL072PA1, version 2.01: 9 reactions and 14 genes.

- D-Glutamate <=> L-glutamate in the cytosol. glutamate racemase (EC 5.1.1.3), encoded by 765074.3.650.peg. MetaNetX MNXR31606.
- ATP + L-glutamate + H+ <=> ADP + L-Glutamyl 1-phosphate in the cytosol. ATP:L-glutamate 1-phosphotransferase, encoded by HMPREF9572_RS05800 or WP_002515073.1 or WP_002515585.1.
- ATP + L-glutamate + Ammonium => ADP + L-glutamine + H+ + phosphate in the cytosol. Glutamine Synthetase (EC 6.3.1.2), encoded by 765074.3.1024_18.peg or 765074.3.1031_18.peg. Rhea 16172; KEGG R00253; MetaNetX MNXR100024.
- 2 L-glutamate + NADP+ <=> 2-Oxoglutarate + L-glutamine + H+ + NADPH in the cytosol. L-Glutamate:NADP+ oxidoreductase (transaminating) (EC 1.4.1.13), encoded by HMPREF9572_RS04295 and HMPREF9572_RS04300. MetaNetX MNXR31609.
- L-glutamate + H2O + NADP+ <=> 2-Oxoglutarate + H+ + NADPH + Ammonium in the cytosol. glutamate dehydrogenase (NADP) (EC 1.4.1.4), encoded by 765074.3.774_8.peg. MetaNetX MNXR82980.
- 2-Oxoglutarate + L-glutamine + H+ + NADH => 2 L-glutamate + NAD+ in the cytosol. glutamate synthase (NADH2) (EC 1.4.1.13), encoded by 765074.3.1526_1.peg or 765074.3.1527_2.peg or 765074.3.2080_2.peg. MetaNetX MNXR31608.
- L-glutamate + H2O + NAD+ => 2-Oxoglutarate + H+ + NADH + Ammonium in the cytosol. glutamate dehydrogenase (NAD) (EC 1.4.1.4), encoded by 765074.3.1733_7.peg. MetaNetX MNXR82979.
- 1-Pyrroline-5-carboxylate + 2 H2O + NAD+ => L-glutamate + H+ + NADH in the cytosol. 1-pyrroline-5-carboxylate dehydrogenase (EC 1.5.1.12), encoded by HMPREF9572_RS06880. MetaNetX MNXR69619.
- L-Glutamate 5-semialdehyde + H2O + NAD+ => L-glutamate + 2 H+ + NADH in the cytosol. 1-pyrroline-5-carboxylate dehydrogenase (EC 1.5.1.12), encoded by HMPREF9572_RS06880. MetaNetX MNXR32297.

Subsystem: Glutamate metabolism